One subsystem of ZS_bin_9_pep (JianfengLiu1/Biohydrogen_GEMs_iMeta), a genome-scale metabolic model of an organism or community that the file does not name: 16 reactions and 3 genes.
The model file names no subsystems; reactions are grouped by the subsystem or pathway that their identifiers have in BiGG, VMH, KEGG or MetaCyc, so a group may be only a fragment of its pathway.

1. DATP:cytidine 5'-phosphotransferase, EC 2.7.1.48
   Cytidine + DATP → CMP + DADP + H+  (cytosol)
   Genes: ZS_bin_9_GM000823

2. DATP:uridine 5'-phosphotransferase, EC 2.7.1.48
   DATP + Uridine → DADP + H+ + UMP  (cytosol)
   Genes: ZS_bin_9_GM000823

3. DCMP deaminase, EC 3.5.4.12
   DCMP + H2O + H+ → DUMP + Ammonium  (cytosol)
   Genes: ZS_bin_9_GM001035

4. Thymidylate synthase (FAD dependent), EC 2.1.1.148
   DUMP + H+ + 5,10-Methylenetetrahydrofolate + NADPH → DTMP + NADP+ + 5,6,7,8-Tetrahydrofolate  (cytosol)

5. DCTP:cytidine 5'-phosphotransferase, EC 2.7.1.48
   Cytidine + DCTP → CMP + DCDP + H+  (cytosol)
   Genes: ZS_bin_9_GM000823

6. DCTP:uridine 5'-phosphotransferase, EC 2.7.1.48
   DCTP + Uridine → DCDP + H+ + UMP  (cytosol)
   Genes: ZS_bin_9_GM000823

7. DGTP:cytidine 5'-phosphotransferase, EC 2.7.1.48
   Cytidine + DGTP → CMP + DGDP + H+  (cytosol)
   Genes: ZS_bin_9_GM000823

8. DGTP:uridine 5'-phosphotransferase, EC 2.7.1.48
   DGTP + Uridine → DGDP + H+ + UMP  (cytosol)
   Genes: ZS_bin_9_GM000823

9. DTTP:cytidine 5'-phosphotransferase, EC 2.7.1.48
   Cytidine + DTTP → CMP + DTDP + H+  (cytosol)
   Genes: ZS_bin_9_GM000823

10. DTTP:uridine 5'-phosphotransferase, EC 2.7.1.48
   DTTP + Uridine → DTDP + H+ + UMP  (cytosol)
   Genes: ZS_bin_9_GM000823

11. DUTP:cytidine 5'-phosphotransferase, EC 2.7.1.48
   Cytidine + DUTP ⇌ CMP + DUDP + H+  (cytosol)
   Genes: ZS_bin_9_GM000823

12. DUTP:uridine 5'-phosphotransferase, EC 2.7.1.48
   DUTP + Uridine → DUDP + H+ + UMP  (cytosol)
   Genes: ZS_bin_9_GM000823

13. ITP:cytidine 5'-phosphotransferase, EC 2.7.1.48
   Cytidine + ITP → CMP + H+ + IDP  (cytosol)
   Genes: ZS_bin_9_GM000823 or ZS_bin_9_GM001360

14. Uridine kinase (ITP:Uridine), EC 2.7.1.48
   ITP + Uridine → H+ + IDP + UMP  (cytosol)
   Genes: ZS_bin_9_GM000823 or ZS_bin_9_GM001360

15. UTP:cytidine 5'-phosphotransferase, EC 2.7.1.48
   Cytidine + UTP → CMP + H+ + UDP  (cytosol)
   Genes: ZS_bin_9_GM000823

16. UTP:uridine 5'-phosphotransferase, EC 2.7.1.48
   Uridine + UTP → H+ + UDP + UMP  (cytosol)
   Genes: ZS_bin_9_GM000823

Genes: ZS_bin_9_GM000823, ZS_bin_9_GM001035, ZS_bin_9_GM001360

Subsystem: Pyrimidine metabolism